PlantCoreMetabolism v2.0.0 (sshameer/Sorghum): glycolysisI
Organism: an organism or community that the file does not name
20 reactions.

1. 3PGAREARR-RXN:Phosphoglycerate mutase (3PGAREARR_RXN_p), EC 5.4.2.1
   3-Phosphoglycerate <-> 2-PG  (plastid)

2. 2PGADEHYDRAT-RXN:Phosphopyruvate hydratase (2PGADEHYDRAT_RXN_p), EC 4.2.1.11
   2-PG <-> H2O + PHOSPHO-ENOL-PYRUVATE  (plastid)

3. PEPDEPHOS-RXN:Pyruvate kinase (PEPDEPHOS_RXN_p), EC 2.7.1.40
   0.9 H+ + PHOSPHO-ENOL-PYRUVATE + 0.2 aADP + 0.8 ADP -> 0.1 aATP + Pyruvate + 0.9 ATP  (plastid)

4. PHOSGLYPHOS-RXN:Phosphoglycerate kinase (PHOSGLYPHOS_RXN_p), EC 2.7.2.3
   0.1 H+ + 0.1 aATP + 3-Phosphoglycerate + 0.9 ATP <-> 1,3-Bisphospho-D-glycerate + 0.2 aADP + 0.8 ADP  (plastid)

5. GAPOXNPHOSPHN-RXN:Glyceraldehyde 3-phosphate dehydrogenase (phosphorylating) (GAPOXNPHOSPHN_RXN_p), EC 1.2.1.12
   NAD + Glyceraldehyde3-phosphate + Pi <-> 1,3-Bisphospho-D-glycerate + NADH + H+  (plastid)

6. 6PFRUCTPHOS-RXN:NIL (6PFRUCTPHOS_RXN_p), EC 2.7.1.11
   0.1 aATP + FRUCTOSE-6P + 0.9 ATP -> 0.9 H+ + FRUCTOSE-16-DIPHOSPHATE + 0.8 ADP + 0.2 aADP  (plastid)

7. F16ALDOLASE-RXN:Fructose-bisphosphate aldolase (F16ALDOLASE_RXN_p), EC 4.1.2.13
   FRUCTOSE-16-DIPHOSPHATE <-> DIHYDROXY-ACETONE-PHOSPHATE + Glyceraldehyde3-phosphate  (plastid)

8. TRIOSEPISOMERIZATION-RXN:Triosephosphate isomerase (TRIOSEPISOMERIZATION_RXN_p), EC 5.3.1.1
   Glyceraldehyde3-phosphate <-> DIHYDROXY-ACETONE-PHOSPHATE  (plastid)

9. F16BDEPHOS-RXN:Fructose-bisphosphatase (F16BDEPHOS_RXN_p), EC 3.1.3.11
   H2O + FRUCTOSE-16-DIPHOSPHATE -> Pi + FRUCTOSE-6P  (plastid)

10. PGLUCISOM-RXN:Glucose-6-phosphate isomerase (PGLUCISOM_RXN_p), EC 5.3.1.9
   GLC-6-P <-> FRUCTOSE-6P  (plastid)

11. 3PGAREARR-RXN:Phosphoglycerate mutase (3PGAREARR_RXN_c), EC 5.4.2.1
   3-Phosphoglycerate <-> 2-PG  (cytoplasm)

12. 2PGADEHYDRAT-RXN:Phosphopyruvate hydratase (2PGADEHYDRAT_RXN_c), EC 4.2.1.11
   2-PG <-> H2O + PHOSPHO-ENOL-PYRUVATE  (cytoplasm)

13. PEPDEPHOS-RXN:Pyruvate kinase (PEPDEPHOS_RXN_c), EC 2.7.1.40
   0.85 H+ + 0.5 ADP + 0.5 aADP + PHOSPHO-ENOL-PYRUVATE -> 0.35 aATP + Pyruvate + 0.65 ATP  (cytoplasm)

14. 6PFRUCTPHOS-RXN:NIL (6PFRUCTPHOS_RXN_c), EC 2.7.1.11
   0.35 aATP + FRUCTOSE-6P + 0.65 ATP -> 0.85 H+ + FRUCTOSE-16-DIPHOSPHATE + 0.5 ADP + 0.5 aADP  (cytoplasm)

15. F16ALDOLASE-RXN:Fructose-bisphosphate aldolase (F16ALDOLASE_RXN_c), EC 4.1.2.13
   FRUCTOSE-16-DIPHOSPHATE <-> Glyceraldehyde3-phosphate + DIHYDROXY-ACETONE-PHOSPHATE  (cytoplasm)

16. TRIOSEPISOMERIZATION-RXN:Triosephosphate isomerase (TRIOSEPISOMERIZATION_RXN_c), EC 5.3.1.1
   Glyceraldehyde3-phosphate <-> DIHYDROXY-ACETONE-PHOSPHATE  (cytoplasm)

17. GAPOXNPHOSPHN-RXN:Glyceraldehyde 3-phosphate dehydrogenase (phosphorylating) (GAPOXNPHOSPHN_RXN_c), EC 1.2.1.12
   Glyceraldehyde3-phosphate + 0.3 aPi + 0.7 Pi + NAD <-> 1.3 H+ + 1,3-Bisphospho-D-glycerate + NADH  (cytoplasm)

18. PHOSGLYPHOS-RXN:Phosphoglycerate kinase (PHOSGLYPHOS_RXN_c), EC 2.7.2.3
   0.65 ATP + 0.35 aATP + 0.15 H+ + 3-Phosphoglycerate <-> 1,3-Bisphospho-D-glycerate + 0.5 ADP + 0.5 aADP  (cytoplasm)

19. F16BDEPHOS-RXN:Fructose-bisphosphatase (F16BDEPHOS_RXN_c), EC 3.1.3.11
   H2O + 0.3 H+ + FRUCTOSE-16-DIPHOSPHATE -> FRUCTOSE-6P + 0.7 Pi + 0.3 aPi  (cytoplasm)

20. PGLUCISOM-RXN:Glucose-6-phosphate isomerase (PGLUCISOM_RXN_c), EC 5.3.1.9
   GLC-6-P <-> FRUCTOSE-6P  (cytoplasm)